# Biosynthesis of nucleotide sugars - Micromonospora halotolerans
KEGG pathway mhaw01250
Organism: Micromonospora halotolerans (Prokaryotes > Bacteria > Actinomycetota > Micromonospora)
Genes are placed on KEGG's reference pathway by orthology. The organism may not use every step.
Class: Pathway map

UDP-Glc biosynthesis, Glc => UDP-Glc (module M00549, complete in this genome):
1) alpha-D-Glucose => alpha-D-Glucose 6-phosphate. ATP + alpha-D-Glucose <=> ADP + alpha-D-Glucose 6-phosphate (R01786, EC 2.7.1.2). Catalysed by glucokinase: RMN56_04755, RMN56_13835, RMN56_20405, RMN56_28005, RMN56_28115. Alternatively: Polyphosphate + alpha-D-Glucose <=> Polyphosphate + alpha-D-Glucose 6-phosphate (R02189, EC 2.7.1.63). Catalysed by polyphosphate glucokinase: RMN56_14770.
2) alpha-D-Glucose 6-phosphate => D-Glucose 1-phosphate. D-Glucose 1-phosphate <=> alpha-D-Glucose 6-phosphate (R00959, EC 5.4.2.2). Catalysed by phosphoglucomutase: pgm (RMN56_01505).
3) D-Glucose 1-phosphate => UDP-glucose. UTP + D-Glucose 1-phosphate <=> Diphosphate + UDP-glucose (R00289, EC 2.7.7.9). Catalysed by UTP--glucose-1-phosphate uridylyltransferase: RMN56_08090.

GDP-Man biosynthesis, Fru-6P => GDP-Man (module M01000, complete in this genome):
1) D-Fructose 6-phosphate <=> D-Mannose 6-phosphate. D-Mannose 6-phosphate <=> D-Fructose 6-phosphate (R00772, EC 5.3.1.8). Catalysed by mannose-6-phosphate isomerase: manA (RMN56_06625); glucose/mannose-6-phosphate isomerase: RMN56_06635.
2) D-Mannose 6-phosphate <=> D-Mannose 1-phosphate (R01818, EC 5.4.2.8). Catalysed by phosphomannomutase: RMN56_07620.
3) D-Mannose 1-phosphate => GDP-mannose. GTP + D-Mannose 1-phosphate <=> Diphosphate + GDP-mannose (R00885, EC 2.7.7.13). Catalysed by mannose-1-phosphate guanylyltransferase: RMN56_06895.

UDP-Gal biosynthesis, Gal => UDP-Gal (module M00554, complete in this genome):
1) alpha-D-Galactose => alpha-D-Galactose 1-phosphate. ATP + alpha-D-Galactose <=> ADP + alpha-D-Galactose 1-phosphate (R01092, EC 2.7.1.6). Catalysed by galactokinase: galK (RMN56_07880).
2) alpha-D-Galactose 1-phosphate => UDP-alpha-D-galactose. UDP-glucose + alpha-D-Galactose 1-phosphate <=> D-Glucose 1-phosphate + UDP-alpha-D-galactose (R00955, EC 2.7.7.12). Catalysed by UDPglucose--hexose-1-phosphate uridylyltransferase: galT (RMN56_16015).

UDP-MurNAc biosynthesis, Fru-6P => UDP-MurNAc (module M00995, partly present):
1) D-Fructose 6-phosphate => D-Glucosamine 6-phosphate. L-Glutamine + D-Fructose 6-phosphate <=> L-Glutamate + D-Glucosamine 6-phosphate (R00768, EC 2.6.1.16). Catalysed by glutamine---fructose-6-phosphate transaminase (isomerizing): glmS (RMN56_15620), RMN56_16630.
2) D-Glucosamine 6-phosphate => alpha-D-Glucosamine 1-phosphate. alpha-D-Glucosamine 1-phosphate <=> D-Glucosamine 6-phosphate (R02060, EC 5.4.2.10). Catalysed by phosphoglucosamine mutase: glmM (RMN56_15580).
3) alpha-D-Glucosamine 1-phosphate => N-Acetyl-alpha-D-glucosamine 1-phosphate. Reaction R05332. No gene is listed for this step.
4) N-Acetyl-alpha-D-glucosamine 1-phosphate => UDP-N-acetyl-alpha-D-glucosamine. Reaction R00416. No gene is listed for this step.
5) UDP-N-acetyl-alpha-D-glucosamine => UDP-N-acetyl-3-(1-carboxyvinyl)-D-glucosamine. Phosphoenolpyruvate + UDP-N-acetyl-alpha-D-glucosamine <=> UDP-N-acetyl-3-(1-carboxyvinyl)-D-glucosamine + Orthophosphate (R00660, EC 2.5.1.7). Catalysed by UDP-N-acetylglucosamine 1-carboxyvinyltransferase: murA (RMN56_17240), murA (RMN56_20215).
6) UDP-N-acetyl-3-(1-carboxyvinyl)-D-glucosamine => UDP-N-acetylmuramate. UDP-N-acetylmuramate + NAD+ <=> UDP-N-acetyl-3-(1-carboxyvinyl)-D-glucosamine + NADH + H+ (R03191, EC 1.3.1.98). Catalysed by UDP-N-acetylmuramate dehydrogenase: RMN56_14400. Alternatively: UDP-N-acetylmuramate + NADP+ <=> UDP-N-acetyl-3-(1-carboxyvinyl)-D-glucosamine + NADPH + H+ (R03192, EC 1.3.1.98). Catalysed by UDP-N-acetylmuramate dehydrogenase: RMN56_14400.

ADP-LDmanHep biosynthesis, sedoheptulose-7P => ADP-LDmanHep (module M00064, partly present):
1) Sedoheptulose 7-phosphate <=> D-glycero-beta-D-manno-Heptose 7-phosphate (R05645, EC 5.3.1.28). Catalysed by D-sedoheptulose 7-phosphate isomerase: RMN56_00945, RMN56_27370, RMN56_27375.
2) D-glycero-beta-D-manno-Heptose 7-phosphate => D-glycero-beta-D-manno-Heptose 1,7-bisphosphate. ATP + D-glycero-beta-D-manno-Heptose 7-phosphate <=> ADP + D-glycero-beta-D-manno-Heptose 1,7-bisphosphate (R05646, EC 2.7.1.167). Catalysed by D-beta-D-heptose 7-phosphate kinase / D-beta-D-heptose 1-phosphate adenosyltransferase: RMN56_00940, RMN56_01765, rfaE2 (RMN56_09270).
3) D-glycero-beta-D-manno-Heptose 1,7-bisphosphate => D-glycero-beta-D-manno-Heptose 1-phosphate. Reaction R05647. No gene is listed for this step.
4) D-glycero-beta-D-manno-Heptose 1-phosphate => ADP-D-glycero-beta-D-manno-heptose. ATP + D-glycero-beta-D-manno-Heptose 1-phosphate <=> Diphosphate + ADP-D-glycero-beta-D-manno-heptose (R05644, EC 2.7.7.70). Catalysed by D-beta-D-heptose 7-phosphate kinase / D-beta-D-heptose 1-phosphate adenosyltransferase: RMN56_00940, RMN56_01765, rfaE2.
5) ADP-D-glycero-beta-D-manno-heptose => ADP-L-glycero-beta-D-manno-heptose. Reaction R05176. No gene is listed for this step.

UDP-MurNAc biosynthesis, anhMurNAc => UDP-MurNAc (module M00996, partly present):
1) 1,6-Anhydro-N-acetyl-beta-muramate => N-Acetylmuramic acid 6-phosphate. ATP + 1,6-Anhydro-N-acetyl-beta-muramate + H2O <=> ADP + N-Acetylmuramic acid 6-phosphate (R12755, EC 2.7.1.170). Catalysed by anhydro-N-acetylmuramic acid kinase: RMN56_03360.
2) N-Acetylmuramic acid 6-phosphate => N-Acetylmuramate. Reaction R11785. No gene is listed for this step.
3) N-Acetylmuramate => N-Acetylmuramic acid alpha-1-phosphate. Reaction R11024. No gene is listed for this step.
4) N-Acetylmuramic acid alpha-1-phosphate => UDP-N-acetylmuramate. N-Acetylmuramic acid alpha-1-phosphate + UTP <=> UDP-N-acetylmuramate + Diphosphate (R11025, EC 2.7.7.99). Catalysed by N-acetyl-alpha-D-muramate 1-phosphate uridylyltransferase: RMN56_20315.

Further reactions:
  dTDP-3,4-dioxo-2,6-dideoxy-D-glucose => dTDP-4-oxo-2,6-dideoxy-D-allose. dTDP-3,4-dioxo-2,6-dideoxy-D-glucose + NADPH + H+ <=> dTDP-4-oxo-2,6-dideoxy-D-allose + NADP+ (R11051, EC 1.1.1.-). Catalysed by NDP-hexose C3-ketoreductase / dTDP-4-oxo-2-deoxy-alpha-D-pentos-2-ene 2,3-reductase: RMN56_09020.
  dTDP-glucose => dTDP-4-oxo-6-deoxy-D-glucose. dTDP-glucose <=> dTDP-4-oxo-6-deoxy-D-glucose + H2O (R06513, EC 4.2.1.46). Catalysed by dTDP-glucose 4,6-dehydratase: RMN56_12150, rfbB (RMN56_31310).
  CDP-3,6-dideoxy-D-glucose <=> CDP-3,6-dideoxy-D-mannose (R04266, EC 5.1.3.10). Catalysed by CDP-paratose 2-epimerase: RMN56_11290.
  UDP-2-acetamido-3-amino-2,3-dideoxy-alpha-D-glucuronate => UDP-2,3-diacetamido-2,3-dideoxy-alpha-D-glucuronate. Acetyl-CoA + UDP-2-acetamido-3-amino-2,3-dideoxy-alpha-D-glucuronate <=> CoA + UDP-2,3-diacetamido-2,3-dideoxy-alpha-D-glucuronate (R10100, EC 2.3.1.201). Catalysed by UDP-2-acetamido-3-amino-2,3-dideoxy-glucuronate N-acetyltransferase: RMN56_01585.
  dTDP-4-dehydro-beta-L-rhamnose => dTDP-L-rhamnose. dTDP-L-rhamnose + NADP+ <=> dTDP-4-dehydro-beta-L-rhamnose + NADPH + H+ (R02777, EC 1.1.1.133). Catalysed by dTDP-4-dehydrorhamnose reductase: RMN56_00485.
  Sedoheptulose 7-phosphate <=> D-glycero-alpha-D-manno-Heptose 7-phosphate (R09769, EC 5.3.1.28). Catalysed by D-sedoheptulose 7-phosphate isomerase: RMN56_00945, RMN56_27370, RMN56_27375.
  UDP-glucose => UDP-glucuronate. UDP-glucose + H2O + 2 NAD+ <=> UDP-glucuronate + 2 NADH + 2 H+ (R00286, EC 1.1.1.22). Catalysed by UDPglucose 6-dehydrogenase: RMN56_06930.
  UDP-glucose <=> UDP-alpha-D-galactose (R00291, EC 5.1.3.2). Catalysed by UDP-glucose 4-epimerase: RMN56_01480, galE (RMN56_07875), RMN56_14585.
  D-Glucose 1-phosphate => ADP-glucose. ATP + D-Glucose 1-phosphate <=> Diphosphate + ADP-glucose (R00948, EC 2.7.7.27). Catalysed by glucose-1-phosphate adenylyltransferase: glgC (RMN56_01510).
  dTDP-6-deoxy-beta-L-talose <=> dTDP-L-rhamnose (R10279, EC 5.1.3.25). Catalysed by dTDP-L-rhamnose 4-epimerase: RMN56_32405.
  alpha-D-Glucose 6-phosphate <=> D-Fructose 6-phosphate (R13199, EC 5.3.1.9). Catalysed by glucose-6-phosphate isomerase: RMN56_21685, pgi (RMN56_23795); glucose/mannose-6-phosphate isomerase: RMN56_06635.
  D-Fructose => D-Fructose 6-phosphate. ATP + D-Fructose <=> ADP + D-Fructose 6-phosphate (R00760, EC 2.7.1.4). Catalysed by fructokinase: RMN56_22095.

Modules complete in this genome:
  UDP-Glc biosynthesis, Glc => UDP-Glc (M00549)
  UDP-Gal biosynthesis, Gal => UDP-Gal (M00554)
  GDP-Man biosynthesis, Fru-6P => GDP-Man (M01000)
